One subsystem of AGORA2 Streptococcus pneumoniae P1031, a genome-scale metabolic model of Streptococcus pneumoniae P1031, version 2.01: 8 reactions and 8 genes.

reaction | equation | compartment | EC | gene rule | PMID
4-hydroxy-tetrahydrodipicolinate synthase | L-Aspartate 4-semialdehyde + Pyruvate ⇌ 4-hydroxy-tetrahydrodipicolinate + H2O + H+ | cytosol | - | 488223.4.1063.peg or 488223.4.1885.peg | -
4-hydroxy-tetrahydrodipicolinate reductase | 4-hydroxy-tetrahydrodipicolinate + H+ + NADH ⇌ H2O + NAD+ + 2,3,4,5-Tetrahydrodipicolinate | cytosol | - | 488223.4.1633.peg | -
L,L-diaminopimelate aminotransferase (irreversible) | L-glutamate + H2O + H+ + 2,3,4,5-Tetrahydrodipicolinate → LL-2,6-Diaminoheptanedioate + 2-Oxoglutarate | cytosol | - | 488223.4.2180.peg | -
Acetyl-L,L-diaminopimelate aminotransferase | 2-Oxoglutarate + N6-Acetyl-LL-2,6-diaminoheptanedioate ⇌ N Acetyl L 2 amino 6 oxopimelate + L-glutamate | cytosol | 2.6.1.- | 488223.4.2179.peg | -
2,3,4,5-Tetrahydrodipicolinate conversion to L-2-Amino-6-oxopimelate (spontaneous) | H2O + H+ + 2,3,4,5-Tetrahydrodipicolinate → L-2-Amino-6-oxopimelate | cytosol | - | - | -
N-acetyl-L,L-diaminopimelate deacetylase irreversible | H2O + N6-Acetyl-LL-2,6-diaminoheptanedioate → LL-2,6-Diaminoheptanedioate + Acetate | cytosol | - | SPP_RS10595 | -
diaminopimelate decarboxylase | meso-2,6-Diaminoheptanedioate + H+ → CO2 + L-lysine | cytosol | 4.1.1.20 | SPP_RS09845 | -
lysine decarboxylase | H+ + L-lysine → 1,5-Diaminopentane + CO2 | cytosol | 4.1.1.18 | SPP_RS04545 | -

Genes: 488223.4.2180.peg, 488223.4.1633.peg, 488223.4.1063.peg, 488223.4.1885.peg, 488223.4.2179.peg, SPP_RS10595, SPP_RS09845, SPP_RS04545

Subsystem: Lysine metabolism